C5-Branched dibasic acid metabolism in an organism or community that the file does not name
Subsystem of Model Exported from COBRA Toolbox (emilpaulitz/PCM), a genome-scale metabolic model of an organism or community that the file does not name. It holds 5 reactions and 5 genes.

1. pyruvate:pyruvate acetaldehydetransferase (decarboxylating);, EC 2.2.1.6
   2 Pyruvate + H+, proton -> CO2, carbon dioxide + 2-Acetolactate  (chloroplast)
   Genes: T459_12266 or lcl_AYRZ02000004.1_prot_PHT83823.1_1210

2. (2R,3S)-3-methylmalate:NAD+ oxidoreductase, EC 1.1.1.85
   Nicotinamide adenine dinucleotide - reduced + CO2, carbon dioxide + 2 H+, proton + 2-Oxobutanoate <-> Nicotinamide adenine dinucleotide + D-erythro-3-Methylmalate  (chloroplast)
   Genes: T459_26798 or lcl_AYRZ02000011.1_prot_PHT67311.1_132

3. (R)-2-methylmalate hydro-lyase (2-methylmaleate-forming), EC 4.2.1.35
   (R)-2-Methylmalate -> H2O, water + 2-Methylmaleate  (chloroplast)
   Genes: lcl_AYRZ02000004.1_prot_PHT82672.1_59
   Note: Evidence and GPR from Uniprot or BRENDA

4. 2-methylmaleate hydratase;, EC 4.2.1.35
   H2O, water + 2-Methylmaleate -> D-erythro-3-Methylmalate  (chloroplast)
   Genes: lcl_AYRZ02000004.1_prot_PHT82672.1_59
   Note: Evidence and GPR from Uniprot or BRENDA

5. rxn05109, EC 2.3.3.21
   H2O, water + Pyruvate + [FA0705] CoA 2:0 [Acetyl coenzyme A] + H+, proton -> Coenzyme A + (R)-2-Methylmalate  (chloroplast)
   Genes: unknown gene
   Note: Evidence and GPR from Uniprot or BRENDA

Genes: T459_12266, lcl_AYRZ02000004.1_prot_PHT83823.1_1210, T459_26798, lcl_AYRZ02000011.1_prot_PHT67311.1_132, lcl_AYRZ02000004.1_prot_PHT82672.1_59